Nucleotide Salvage Pathway in an organism or community that the file does not name
Subsystem of CLasA4_M13 (cristalzucsd/Liberibacter), a genome-scale metabolic model of an organism or community that the file does not name. It holds 6 reactions and 12 genes.

1. Ap4A synthetase, EC 2.7.7
   H+ + 2 ATP -> Diphosphate + P1,P4-Bis(5'-adenosyl) tetraphosphate  (cytosol)
   Genes: VBICanLib130745_1069

2. Ribonucleoside-diphosphate reductase (ADP) (glutaredoxin)
   ADP + Glutaredoxin (reduced) -> H2O + DADP + Glutaredoxin (oxidized)  (cytosol)
   Genes: VBICanLib130745_0319

3. Ribonucleoside-diphosphate reductase (GDP) (glutaredoxin)
   GDP + Glutaredoxin (reduced) -> H2O + DGDP + Glutaredoxin (oxidized)  (cytosol)
   Genes: VBICanLib130745_0900

4. Ribonucleoside-diphosphate reductase (CDP) (glutaredoxin)
   CDP + Glutaredoxin (reduced) -> H2O + DCDP + Glutaredoxin (oxidized)  (cytosol)
   Genes: (VBICanLib130745_0749 and VBICanLib130745_0016) or (VBICanLib130745_0074) or (VBICanLib130745_0075) or (VBICanLib130745_0775) or (VBICanLib130745_0906) or (VBICanLib130745_0956)

5. Ribonucleoside-diphosphate reductase (UDP) (glutaredoxin)
   UDP + Glutaredoxin (reduced) -> H2O + DUDP + Glutaredoxin (oxidized)  (cytosol)
   Genes: VBICanLib130745_0477

6. Uridylate kinase (dUMP), EC 2.7.4.13, 2.7.4.4, 2.7.4.9
   ATP + DUMP <-> ADP + DUDP  (cytosol)
   Genes: VBICanLib130745_0464